Cardiolipin Biosynthesis CL(22:5(7Z,10Z,13Z,16Z,19Z)/16:0/18:0/18:0) (SMP0313586)

Organism: Mus musculus
Category: Metabolite Pathway / Metabolic

Description:
Cardiolipin (CL) is an important component of the inner mitochondrial membrane where it constitutes about 20% of the total lipid composition. It is essential for the optimal function of numerous enzymes that are involved in mitochondrial energy metabolism (Wikipedia). Cardiolipin biosynthesis occurs mainly in the mitochondria, but there also exists an alternative synthesis route for CDP-diacylglycerol that takes place in the endoplasmic reticulum. This second route may supplement this pathway. All membrane-localized enzymes are coloured dark green in the image. First, dihydroxyacetone phosphate (or glycerone phosphate) from glycolysis is used by the cytosolic enzyme glycerol-3-phosphate dehydrogenase [NAD(+)] to synthesize sn-glycerol 3-phosphate. Second, the mitochondrial outer membrane enzyme glycerol-3-phosphate acyltransferase esterifies an acyl-group to the sn-1 position of sn-glycerol 3-phosphate to form 1-acyl-sn-glycerol 3-phosphate (lysophosphatidic acid or LPA). Third, the enzyme 1-acyl-sn-glycerol-3-phosphate acyltransferase converts LPA into phosphatidic acid (PA or 1,2-diacyl-sn-glycerol 3-phosphate) by esterifying an acyl-group to the sn-2 position of the glycerol backbone. PA is then transferred to the inner mitochondrial membrane to continue cardiolipin synthesis. Fourth, magnesium-dependent phosphatidate cytidylyltransferase catalyzes the conversion of PA into CDP-diacylglycerol. Fifth, CDP-diacylglycerol--glycerol-3-phosphate 3-phosphatidyltransferase synthesizes phosphatidylglycerophosphate (PGP). Sixth, phosphatidylglycerophosphatase and protein-tyrosine phosphatase dephosphorylates PGP to form phosphatidylglycerol (PG). Last, cardiolipin synthase catalyzes the synthesis of cardiolipin by transferring a phosphatidyl group from a second CDP-diacylglycerol to PG. It requires a divalent metal cation cofactor.

References:
PMID 3027100, PMID 3755721, PMID 3015943, PMID 1721057, PMID 16682971, PMID 16141072